Lactobacillus senmaizukei DSM 21775 = NBRC 103853 (Tjmoutinho/Lactobacillus): Pentose and glucuronate interconversions
Organism: Levilactobacillus senmaizukei DSM 21775 = NBRC 103853
7 reactions and 12 genes.
The model file names no subsystems; reactions are grouped by the subsystem or pathway that their identifiers have in BiGG, VMH, KEGG or MetaCyc, so a group may be only a fragment of its pathway.

reaction | equation | compartment | EC | gene rule | PMID
ATP:D-ribulose 5-phosphotransferase | ATP + D-Ribulose ⇌ ADP + H+ + D-Ribulose5-phosphate | cytosol | 2.7.1.16, 2.7.1.47 | 1423803_._3_._peg_._1303 | -
D-xylose aldose-ketose-isomerase | Xylose ⇌ D-Lyxulose | cytosol | 5.3.1.5 | 1423803_._3_._peg_._1345 or 1423803_._3_._peg_._609 | -
ATP:D-xylulose 5-phosphotransferase | ATP + D-Lyxulose ⇌ ADP + H+ + D-Xylulose5-phosphate | cytosol | 2.7.1.17 | 1423803_._3_._peg_._1344 | -
UTP:alpha-D-glucose-1-phosphate uridylyltransferase | UTP + Glucose-1-phosphate ⇌ PPi + UDP-glucose | cytosol | 2.7.7.9 | 1423803_._3_._peg_._1947 | -
L-ribulose-5-phosphate 3-epimerase | L-ribulose-5-phosphate ⇌ L-Xylulose 5-phosphate | cytosol | 5.-.-.-, 5.1.3.1, 5.1.3.22 | 1423803_._3_._peg_._125 or 1423803_._3_._peg_._323 | -
L-Arabitol:NADP+ 1-oxidoreductase | NADP + L-Lyxitol ⇌ NADPH + H+ + L-Arabinose | cytosol | 1.1.1.21 | 1423803_._3_._peg_._1331 or 1423803_._3_._peg_._2021 or 1423803_._3_._peg_._538 or 1423803_._3_._peg_._717 | -
L-xylulose 1-phosphate glycolaldehyde-lyase (glycerone-phosphate-forming) | L-Xylulose 1-phosphate ⇌ Glycerone-phosphate + Glycolaldehyde | cytosol | 4.1.2.19 | 1423803_._3_._peg_._516 | -